Clostridium_butyricum_strain_KNU-L09_SEED_model (Waschina/gapseqEval): Citrate cycle (TCA cycle)
Organism: Clostridium butyricum
5 reactions and 4 genes.
The model file names no subsystems; reactions are grouped by the subsystem or pathway that their identifiers have in BiGG, VMH, KEGG or MetaCyc, so a group may be only a fragment of its pathway.

1. Isocitrate:NADP+ oxidoreductase (decarboxylating), EC 1.1.1.42
   NADP + Isocitrate ⇌ NADPH + H+ + Oxalosuccinate  (cytosol_0)
   Genes: fig|1492.48.peg.1223

2. oxalosuccinate carboxy lyase 2 oxoglutarate forming, EC 1.1.1.42, 4.1.1.-
   H+ + Oxalosuccinate → CO2 + 2-Oxoglutarate  (cytosol_0)
   Genes: fig|1492.48.peg.1223

3. isocitrate hydro lyase cis aconitate forming, EC 4.2.1.3
   Isocitrate ⇌ H2O + cis-Aconitate  (cytosol_0)
   Genes: unknown gene and (fig|1492.48.peg.362 or fig|1492.48.peg.361)

4. citrate hydro lyase cis aconitate forming, EC 4.2.1.3, 4.2.1.4
   Citrate ⇌ H2O + cis-Aconitate  (cytosol_0)
   Genes: (fig|1492.48.peg.361 or fig|1492.48.peg.362) and unknown gene

5. acetyl CoA oxaloacetate C acetyltransferase thioester hydrolysing, EC 2.3.3.1, 2.3.3.16, 2.3.3.3
   H2O + Acetyl-CoA + Oxaloacetate → CoA + H+ + Citrate  (cytosol_0)
   Genes: fig|1492.48.peg.1882

Genes: fig|1492.48.peg.1223, fig|1492.48.peg.362, fig|1492.48.peg.361, fig|1492.48.peg.1882